One subsystem of allOutput (diCenzo-GC/S_meliloti_pSymA_swapping), a genome-scale metabolic model of an organism or community that the file does not name: 3 reactions and 2 genes.
The model file names no subsystems; reactions are grouped by the subsystem or pathway that their identifiers have in BiGG, VMH, KEGG or MetaCyc, so a group may be only a fragment of its pathway.

reaction | equation | compartment | EC | gene rule | PMID
D-Gluconate:NADP+ 5-oxidoreductase | NADP + GLCN <=> NADPH + H+ + 5-Dehydrogluconate | cytosol | 1.1.1.69 | Annotation_Ak83.CDS.9817 | -
L-Idonate:NAD oxidoreductase | NAD + L-Idonate <=> NADH + H+ + 5-Dehydrogluconate | cytosol | 1.1.1.264, 1.1.1.366 | Annotation_Ak83.CDS.9220 | -
L-Idonate:NADP oxidoreductase | NADP + L-Idonate <=> NADPH + H+ + 5-Dehydrogluconate | cytosol | 1.1.1.128, 1.1.1.264 | Annotation_Ak83.CDS.9220 | -

Genes: Annotation_Ak83.CDS.9817, Annotation_Ak83.CDS.9220

Subsystem: L-idonate degradation